One subsystem of Mycoplasmatales_NWS_MAG_00008_testmultiplegenomes (TheMEMOLab/SalmonMicrobialGenomeAtlas_SMGA), a genome-scale metabolic model of an organism or community that the file does not name: 3 reactions and 2 genes.

- Adenine + 5-Phospho-alpha-D-ribose 1-diphosphate -> AMP + Diphosphate in the cytosol. Adenine Phosphoribosyltransferase (EC 2.4.2.7, 2.4.2.8), encoded by Mycoplasmatales_NWS_MAG_00008__testmultiplegenomes.RAST.CDS.295.
- Guanine + 5-Phospho-alpha-D-ribose 1-diphosphate -> GMP + Diphosphate in the cytosol. Guanine Phosphoribosyltransferase (EC 2.4.2.22, 2.4.2.7, 2.4.2.8), no gene assigned.
- 5-Phospho-alpha-D-ribose 1-diphosphate + uracil -> Diphosphate + UMP in the cytosol. uracil phosphoribosyltransferase (EC 2.4.2.9), encoded by Mycoplasmatales_NWS_MAG_00008__testmultiplegenomes.RAST.CDS.831.

Subsystem: Nucleotide salvage pathway